Pathway: Biosynthesis of cofactors - Kolteria novifilia
KEGG pathway knv01240
Organism: Kolteria novifilia (Prokaryotes > Bacteria > Planctomycetota > Kolteria)
Projected from a reference pathway through KEGG orthologs, so not all of it need apply to this organism.
Only part of this genome's gene assignments is listed here.
Class: Pathway map

Heme biosynthesis, plants and bacteria, glutamate => heme (module M00121, complete in this genome):
Step 1: L-Glutamate => L-Glutamyl-tRNA(Glu). tRNA(Glu) + L-Glutamate + ATP <=> L-Glutamyl-tRNA(Glu) + Diphosphate + AMP (R05578, EC 6.1.1.17). Catalysed by glutamyl-tRNA synthetase: gltX (Pan216_06100).
Step 2: L-Glutamyl-tRNA(Glu) => (S)-4-Amino-5-oxopentanoate. L-Glutamyl-tRNA(Glu) + NADPH + H+ <=> (S)-4-Amino-5-oxopentanoate + tRNA(Glu) + NADP+ (R04109, EC 1.2.1.70). Catalysed by glutamyl-tRNA reductase: hemA (Pan216_18400).
Step 3: (S)-4-Amino-5-oxopentanoate => 5-Aminolevulinate. Reaction R02272.
Step 4: 5-Aminolevulinate => Porphobilinogen. 2 5-Aminolevulinate <=> Porphobilinogen + 2 H2O (R00036, EC 4.2.1.24). Catalysed by porphobilinogen synthase: hemB (Pan216_01430).
Step 5: Porphobilinogen => Hydroxymethylbilane. 4 Porphobilinogen + H2O <=> Hydroxymethylbilane + 4 Ammonia (R00084, EC 2.5.1.61). Catalysed by hydroxymethylbilane synthase: hemC (Pan216_57130).
Step 6: Hydroxymethylbilane => Uroporphyrinogen III. Hydroxymethylbilane <=> Uroporphyrinogen III + H2O (R03165, EC 4.2.1.75). Catalysed by uroporphyrinogen III methyltransferase / synthase: nasF (Pan216_47830).
Step 7: Uroporphyrinogen III => Coproporphyrinogen III. Uroporphyrinogen III <=> Coproporphyrinogen III + 4 CO2 (R03197, EC 4.1.1.37). Catalysed by uroporphyrinogen decarboxylase: hemE (Pan216_43450).
Step 8: Coproporphyrinogen III => Protoporphyrinogen IX. Coproporphyrinogen III + Oxygen <=> Protoporphyrinogen IX + 2 CO2 + 2 H2O (R03220, EC 1.3.3.3). Catalysed by coproporphyrinogen III oxidase: hemF (Pan216_56740).
Step 9: Protoporphyrinogen IX => Protoporphyrin. Protoporphyrinogen IX + 3 Oxygen <=> Protoporphyrin + 3 Hydrogen peroxide (R03222, EC 1.3.3.4). Catalysed by protoporphyrinogen/coproporphyrinogen III oxidase: hemY (Pan216_44760).
Step 10: Protoporphyrin => Heme. Protoporphyrin + Fe2+ <=> Heme + 2 H+ (R00310, EC 4.98.1.1). Catalysed by protoporphyrin/coproporphyrin ferrochelatase: hemH (Pan216_43460).

Pyrimidine ribonucleotide biosynthesis, UMP => UDP/UTP,CDP/CTP (module M00052, complete in this genome):
Step 1: UMP <=> UDP. ATP + UMP <=> ADP + UDP (R00158, EC 2.7.4.22). Catalysed by uridylate kinase: pyrH (Pan216_12140).
Step 2: UDP <=> UTP. ATP + UDP <=> ADP + UTP (R00156, EC 2.7.4.6). Catalysed by nucleoside-diphosphate kinase: ndk (Pan216_36240).
Step 3: UTP => CTP. ATP + UTP + Ammonia <=> ADP + Orthophosphate + CTP (R00571, EC 6.3.4.2). Catalysed by CTP synthase: pyrG (Pan216_55150). Alternatively: ATP + UTP + L-Glutamine + H2O <=> ADP + Orthophosphate + CTP + L-Glutamate (R00573, EC 6.3.4.2). Catalysed by CTP synthase: pyrG.
Step 4: CTP <=> CDP. ATP + CDP <=> ADP + CTP (R00570, EC 2.7.4.6). Catalysed by nucleoside-diphosphate kinase: ndk.

NAD biosynthesis, aspartate => quinolinate => NAD (module M00115, complete in this genome):
Step 1: L-Aspartate => Iminoaspartate. L-Aspartate + Oxygen <=> Iminoaspartate + Hydrogen peroxide (R00481, EC 1.4.3.16). Catalysed by L-aspartate oxidase: nadB (Pan216_46150).
Step 2: Iminoaspartate => Quinolinate. Quinolinate + 2 H2O + Orthophosphate <=> Iminoaspartate + Glycerone phosphate (R04292, EC 2.5.1.72). Catalysed by quinolinate synthase: nadA (Pan216_41150).
Step 3: Quinolinate => Nicotinate D-ribonucleotide. Nicotinate D-ribonucleotide + Diphosphate + CO2 <=> Quinolinate + 5-Phospho-alpha-D-ribose 1-diphosphate (R03348, EC 2.4.2.19). Catalysed by nicotinate-nucleotide pyrophosphorylase (carboxylating): nadC (Pan216_56240).
Step 4: Nicotinate D-ribonucleotide => Deamino-NAD+. ATP + Nicotinate D-ribonucleotide <=> Diphosphate + Deamino-NAD+ (R03005, EC 2.7.7.18). Catalysed by nicotinate-nucleotide adenylyltransferase: nadD (Pan216_36370).
Step 5: Deamino-NAD+ => NAD+. ATP + Deamino-NAD+ + L-Glutamine + H2O <=> AMP + Diphosphate + NAD+ + L-Glutamate (R00257, EC 6.3.5.1). Catalysed by NAD+ synthase (glutamine-hydrolysing): nadE (Pan216_15630).

Biotin biosynthesis, pimeloyl-ACP/CoA => biotin (module M00123, complete in this genome):
Step 1: Pimeloyl-[acyl-carrier protein] => 8-Amino-7-oxononanoate. Pimeloyl-[acyl-carrier protein] + L-Alanine <=> 8-Amino-7-oxononanoate + Acyl-carrier protein + CO2 (R10124, EC 2.3.1.47). Catalysed by 8-amino-7-oxononanoate synthase: bioF (Pan216_35960).
Step 2: New starting compound: Pimeloyl-CoA => 8-Amino-7-oxononanoate. Pimeloyl-CoA + L-Alanine <=> 8-Amino-7-oxononanoate + CoA + CO2 (R03210, EC 2.3.1.47). Catalysed by 8-amino-7-oxononanoate synthase: bioF.
Step 3: 8-Amino-7-oxononanoate => 7,8-Diaminononanoate. S-Adenosyl-L-methionine + 8-Amino-7-oxononanoate <=> S-Adenosyl-4-methylthio-2-oxobutanoate + 7,8-Diaminononanoate (R03231, EC 2.6.1.62). Catalysed by adenosylmethionine---8-amino-7-oxononanoate aminotransferase: bioK (Pan216_57370).
Step 4: 7,8-Diaminononanoate => Dethiobiotin. ATP + 7,8-Diaminononanoate + CO2 <=> ADP + Orthophosphate + Dethiobiotin (R03182, EC 6.3.3.3). Catalysed by dethiobiotin synthetase: bioD (Pan216_50070).
Step 5: Dethiobiotin => Biotin. Dethiobiotin + Sulfur donor + 2 S-Adenosyl-L-methionine + 2 e- + 2 H+ <=> Biotin + 2 L-Methionine + 2 5'-Deoxyadenosine (R01078, EC 2.8.1.6). Catalysed by biotin synthase: bioB (Pan216_05960).

Lipoic acid biosynthesis, plants and bacteria, octanoyl-ACP => dihydrolipoyl-E2/H (module M00881, complete in this genome):
Step 1: Octanoyl-[acp] => [Lipoyl-carrier protein E2]-N6-octanoyl-L-lysine. Octanoyl-[acp] + Lipoyl-carrier protein E2 <=> [Lipoyl-carrier protein E2]-N6-octanoyl-L-lysine + Acyl-carrier protein (R12427, EC 2.3.1.181). Catalysed by lipoyl(octanoyl) transferase: lipB (Pan216_47230).
Step 2: [Lipoyl-carrier protein E2]-N6-octanoyl-L-lysine => Enzyme N6-(dihydrolipoyl)lysine. [Lipoyl-carrier protein E2]-N6-octanoyl-L-lysine + [Fe-S] cluster scaffold protein carrying a [4Fe-4S]2+ cluster + 2 S-Adenosyl-L-methionine + 2 Reduced [2Fe-2S] ferredoxin + 8 H+ <=> Enzyme N6-(dihydrolipoyl)lysine + [Fe-S] cluster scaffold protein + 2 Hydrogen sulfide + 4 Fe2+ + 2 L-Methionine + 2 5'-Deoxyadenosine + 2 Oxidized [2Fe-2S] ferredoxin (R12423, EC 2.8.1.8). Catalysed by lipoyl synthase: lipA (Pan216_47240).
Step 3: From the substrate of step 1: Octanoyl-[acp] => [Glycine cleavage system H]-N6-octanoyl-L-lysine. Octanoyl-[acp] + Glycine cleavage system H <=> [Glycine cleavage system H]-N6-octanoyl-L-lysine + Acyl-carrier protein (R12428, EC 2.3.1.181). Catalysed by lipoyl(octanoyl) transferase: lipB; lipoyl(octanoyl) transferase: lipM (Pan216_02820).
Step 4: [Glycine cleavage system H]-N6-octanoyl-L-lysine => Dihydrolipoylprotein. [Glycine cleavage system H]-N6-octanoyl-L-lysine + [Fe-S] cluster scaffold protein carrying a [4Fe-4S]2+ cluster + 2 S-Adenosyl-L-methionine + 2 Reduced [2Fe-2S] ferredoxin + 8 H+ <=> Dihydrolipoylprotein + [Fe-S] cluster scaffold protein + 2 Hydrogen sulfide + 4 Fe2+ + 2 L-Methionine + 2 5'-Deoxyadenosine + 2 Oxidized [2Fe-2S] ferredoxin (R12424, EC 2.8.1.8). Catalysed by lipoyl synthase: lipA.

Adenine ribonucleotide biosynthesis, IMP => ADP,ATP (module M00049, complete in this genome):
Step 1: IMP => N6-(1,2-Dicarboxyethyl)-AMP. GTP + IMP + L-Aspartate <=> GDP + Orthophosphate + N6-(1,2-Dicarboxyethyl)-AMP (R01135, EC 6.3.4.4). Catalysed by adenylosuccinate synthase: purA (Pan216_40680).
Step 2: N6-(1,2-Dicarboxyethyl)-AMP => AMP. N6-(1,2-Dicarboxyethyl)-AMP <=> Fumarate + AMP (R01083, EC 4.3.2.2). Catalysed by adenylosuccinate lyase: purB (Pan216_49610).
Step 3: AMP => ADP. Reaction R00127 or R00333.
Step 4: ADP => ATP. ATP + NDP <=> ADP + Nucleoside triphosphate (R00331, EC 2.7.4.6). Catalysed by nucleoside-diphosphate kinase: ndk.

Coenzyme A biosynthesis, pantothenate => CoA (module M00120, complete in this genome):
Step 1: Pantothenate => D-4'-Phosphopantothenate. ATP + Pantothenate <=> ADP + D-4'-Phosphopantothenate (R03018, EC 2.7.1.33). Catalysed by type III pantothenate kinase: coaX (Pan216_39960).
Step 2: D-4'-Phosphopantothenate => (R)-4'-Phosphopantothenoyl-L-cysteine. Reaction R04230 or R04231.
Step 3: (R)-4'-Phosphopantothenoyl-L-cysteine => Pantetheine 4'-phosphate. Reaction R03269.
Step 4: Pantetheine 4'-phosphate => Dephospho-CoA. ATP + Pantetheine 4'-phosphate <=> Diphosphate + Dephospho-CoA (R03035, EC 2.7.7.3). Catalysed by pantetheine-phosphate adenylyltransferase: coaD (Pan216_36360).
Step 5: Dephospho-CoA => CoA. ATP + Dephospho-CoA <=> ADP + CoA (R00130, EC 2.7.1.24). Catalysed by dephospho-CoA kinase: coaE (Pan216_47010).

Cobalamin biosynthesis, cobyrinate a,c-diamide => cobalamin (module M00122, partly present):
Step 1: Cob(II)yrinate a,c diamide => Adenosyl cobyrinate a,c diamide. 2 ATP + 2 Cob(II)yrinate a,c diamide + [Reduced NADPH---hemoprotein reductase] <=> 2 Triphosphate + 2 Adenosyl cobyrinate a,c diamide + [Oxidized NADPH---hemoprotein reductase] (R12184, EC 2.5.1.17). Catalysed by cob(I)alamin adenosyltransferase: cobO (Pan216_42060).
Step 2: Adenosyl cobyrinate a,c diamide => Adenosyl cobyrinate hexaamide. Adenosyl cobyrinate a,c diamide + 4 L-Glutamine + 4 ATP + 4 H2O <=> Adenosyl cobyrinate hexaamide + 4 L-Glutamate + 4 Orthophosphate + 4 ADP (R05225, EC 6.3.5.10). Catalysed by adenosylcobyric acid synthase: cobQ (Pan216_42070).
Step 3: Adenosyl cobyrinate hexaamide => Adenosyl cobinamide. ATP + Adenosyl cobyrinate hexaamide + (R)-1-Aminopropan-2-ol <=> ADP + Orthophosphate + Adenosyl cobinamide (R07302, EC 6.3.1.10). Catalysed by adenosylcobinamide-phosphate synthase: Pan216_42040.
Step 4: Adenosyl cobinamide => Adenosyl cobinamide phosphate. Adenosyl cobinamide + ATP <=> Adenosyl cobinamide phosphate + ADP (R05221, EC 2.7.1.156). Catalysed by adenosylcobinamide kinase / adenosylcobinamide-phosphate guanylyltransferase: cobP (Pan216_06920). Alternatively: Adenosyl cobinamide + GTP <=> Adenosyl cobinamide phosphate + GDP (R06558, EC 2.7.1.156). Catalysed by adenosylcobinamide kinase / adenosylcobinamide-phosphate guanylyltransferase: cobP.
* Alternative to steps 3-4: Adenosyl cobyrinate hexaamide => Adenosyl cobinamide phosphate. Adenosyl cobyrinate hexaamide + D-1-Aminopropan-2-ol O-phosphate + ATP <=> Adenosyl cobinamide phosphate + ADP + Orthophosphate (R06529, EC 6.3.1.10). Catalysed by adenosylcobinamide-phosphate synthase: Pan216_42040.
Step 5: Adenosyl cobinamide phosphate => Adenosine-GDP-cobinamide. Adenosyl cobinamide phosphate + GTP <=> Adenosine-GDP-cobinamide + Diphosphate (R05222, EC 2.7.7.62). Catalysed by adenosylcobinamide kinase / adenosylcobinamide-phosphate guanylyltransferase: cobP.
Step 6: New starting compound: Dimethylbenzimidazole => N1-(5-Phospho-alpha-D-ribosyl)-5,6-dimethylbenzimidazole. Nicotinate D-ribonucleotide + Dimethylbenzimidazole <=> Nicotinate + N1-(5-Phospho-alpha-D-ribosyl)-5,6-dimethylbenzimidazole + H+ (R04148, EC 2.4.2.21). Catalysed by nicotinate-nucleotide--dimethylbenzimidazole phosphoribosyltransferase: cobT (Pan216_06930).
Step 7: N1-(5-Phospho-alpha-D-ribosyl)-5,6-dimethylbenzimidazole => alpha-Ribazole. Reaction R04594.
Step 8: Adenosine-GDP-cobinamide + alpha-Ribazole => Cobamide coenzyme. Cobamide coenzyme + GMP <=> Adenosine-GDP-cobinamide + alpha-Ribazole (R05223, EC 2.7.8.26). Catalysed by adenosylcobinamide-GDP ribazoletransferase: cobS (Pan216_06910).

De novo pyrimidine biosynthesis, glutamine (+ PRPP) => UMP (module M00051, partly present):
Step 1: L-Glutamine => Carbamoyl phosphate. 2 ATP + L-Glutamine + HCO3- + H2O <=> 2 ADP + Orthophosphate + L-Glutamate + Carbamoyl phosphate (R00575, EC 6.3.5.5). Catalysed by carbamoyl-phosphate synthase large subunit: carB (Pan216_27490); carbamoyl-phosphate synthase small subunit: carA (Pan216_40690).
Step 2: Carbamoyl phosphate => N-Carbamoyl-L-aspartate. Carbamoyl phosphate + L-Aspartate <=> Orthophosphate + N-Carbamoyl-L-aspartate (R01397, EC 2.1.3.2). Catalysed by aspartate carbamoyltransferase catalytic subunit: pyrB (Pan216_50740).
Step 3: N-Carbamoyl-L-aspartate => (S)-Dihydroorotate. (S)-Dihydroorotate + H2O <=> N-Carbamoyl-L-aspartate (R01993, EC 3.5.2.3). Catalysed by dihydroorotase: pyrC_1 (Pan216_00400), pyrC_2 (Pan216_50730).
Step 4: (S)-Dihydroorotate => Orotate. (S)-Dihydroorotate + Fumarate <=> Orotate + Succinate (R01867, EC 1.3.98.1). Catalysed by dihydroorotate dehydrogenase (fumarate): pyrD (Pan216_05600). Alternatively: (S)-Dihydroorotate + NAD+ <=> Orotate + H+ + NADH (R01869, EC 1.3.1.14). Catalysed by dihydroorotate dehydrogenase electron transfer subunit: pyrK (Pan216_31700); dihydroorotate dehydrogenase (NAD+) catalytic subunit: pyrDB (Pan216_34190).
Step 5: Orotate + 5-Phospho-alpha-D-ribose 1-diphosphate => Orotidine 5'-phosphate. Orotidine 5'-phosphate + Diphosphate <=> Orotate + 5-Phospho-alpha-D-ribose 1-diphosphate (R01870, EC 2.4.2.10). Catalysed by orotate phosphoribosyltransferase: pyrE (Pan216_44920).
Step 6: Orotidine 5'-phosphate => UMP. Orotidine 5'-phosphate <=> UMP + CO2 (R00965, EC 4.1.1.23). Catalysed by orotidine-5'-phosphate decarboxylase: Pan216_13580.

Heme biosynthesis, bacteria, glutamyl-tRNA => coproporphyrin III => heme (module M00926, partly present):
Step 1: L-Glutamyl-tRNA(Glu) => (S)-4-Amino-5-oxopentanoate. Reaction R04109 (hemA), as in step 2 of module M00121.
Step 2: (S)-4-Amino-5-oxopentanoate => 5-Aminolevulinate. Reaction R02272.
Step 3: 5-Aminolevulinate => Porphobilinogen. Reaction R00036 (hemB), as in step 4 of module M00121.
Step 4: Porphobilinogen => Hydroxymethylbilane. Reaction R00084 (hemC), as in step 5 of module M00121.
Step 5: Hydroxymethylbilane => Uroporphyrinogen III. Reaction R03165 (nasF), as in step 6 of module M00121.
Step 6: Uroporphyrinogen III => Coproporphyrinogen III. Reaction R03197 (hemE), as in step 7 of module M00121.
Step 7: Coproporphyrinogen III => Coproporphyrin III. Coproporphyrinogen III + 3 Oxygen <=> Coproporphyrin III + 3 Hydrogen peroxide (R04178, EC 1.3.3.15). Catalysed by protoporphyrinogen/coproporphyrinogen III oxidase: hemY.
Step 8: Coproporphyrin III => Fe-coproporphyrin III. Fe-coproporphyrin III + 2 H+ <=> Coproporphyrin III + Fe2+ (R11329, EC 4.99.1.9). Catalysed by protoporphyrin/coproporphyrin ferrochelatase: hemH.
Step 9: Fe-coproporphyrin III => Heme. Reaction R11522.

Riboflavin biosynthesis, plants and bacteria, GTP => riboflavin/FMN/FAD (module M00125, partly present):
Step 1: GTP => 2,5-Diamino-6-(5-phospho-D-ribosylamino)pyrimidin-4(3H)-one. GTP + 4 H2O <=> Formate + 2,5-Diamino-6-(5-phospho-D-ribosylamino)pyrimidin-4(3H)-one + 2 Orthophosphate (R00425, EC 3.5.4.25). Catalysed by 3,4-dihydroxy 2-butanone 4-phosphate synthase / GTP cyclohydrolase II: ribBA (Pan216_22280).
Step 2: 2,5-Diamino-6-(5-phospho-D-ribosylamino)pyrimidin-4(3H)-one => 5-Amino-6-(5'-phosphoribosylamino)uracil. 2,5-Diamino-6-(5-phospho-D-ribosylamino)pyrimidin-4(3H)-one + H2O <=> 5-Amino-6-(5'-phosphoribosylamino)uracil + Ammonia (R03459, EC 3.5.4.26). Catalysed by diaminohydroxyphosphoribosylaminopyrimidine deaminase / 5-amino-6-(5-phosphoribosylamino)uracil reductase: ribD (Pan216_54590).
Step 3: 5-Amino-6-(5'-phosphoribosylamino)uracil => 5-Amino-6-(5'-phospho-D-ribitylamino)uracil. 5-Amino-6-(5'-phospho-D-ribitylamino)uracil + NADP+ <=> 5-Amino-6-(5'-phosphoribosylamino)uracil + NADPH + H+ (R03458, EC 1.1.1.193). Catalysed by diaminohydroxyphosphoribosylaminopyrimidine deaminase / 5-amino-6-(5-phosphoribosylamino)uracil reductase: ribD.
Step 4: 5-Amino-6-(5'-phospho-D-ribitylamino)uracil => 5-Amino-6-(1-D-ribitylamino)uracil. Reaction R07280.
Step 5: New starting compound: D-Ribulose 5-phosphate => L-3,4-Dihydroxybutan-2-one 4-phosphate. D-Ribulose 5-phosphate <=> L-3,4-Dihydroxybutan-2-one 4-phosphate + Formate (R07281, EC 4.1.99.12). Catalysed by 3,4-dihydroxy 2-butanone 4-phosphate synthase / GTP cyclohydrolase II: ribBA.
Step 6: 5-Amino-6-(1-D-ribitylamino)uracil + L-3,4-Dihydroxybutan-2-one 4-phosphate => 6,7-Dimethyl-8-(D-ribityl)lumazine. 5-Amino-6-(1-D-ribitylamino)uracil + L-3,4-Dihydroxybutan-2-one 4-phosphate <=> 6,7-Dimethyl-8-(D-ribityl)lumazine + 2 H2O + Orthophosphate (R04457, EC 2.5.1.78). Catalysed by 6,7-dimethyl-8-ribityllumazine synthase: ribH (Pan216_16970).
Step 7: 6,7-Dimethyl-8-(D-ribityl)lumazine => Riboflavin. 2 6,7-Dimethyl-8-(D-ribityl)lumazine <=> Riboflavin + 5-Amino-6-(1-D-ribitylamino)uracil (R00066, EC 2.5.1.9). Catalysed by riboflavin synthase: ribE (Pan216_48250).
Step 8: Riboflavin => FMN. Reaction R00549.
Step 9: FMN => FAD. Reaction R00161.

Thiamine biosynthesis, prokaryotes, AIR (+ DXP/glycine) => TMP/TPP (module M00895, partly present):
Step 1: Sulfur-carrier protein => Adenylyl-[sulfur-carrier protein]. Sulfur-carrier protein + ATP <=> Adenylyl-[sulfur-carrier protein] + Diphosphate (R07459, EC 2.7.7.73). Catalysed by sulfur carrier protein ThiS adenylyltransferase: thiF (Pan216_15840).
Step 2: Adenylyl-[sulfur-carrier protein] => Thiocarboxy-[sulfur-carrier protein]. Reaction R07461.
Step 3: New starting compound: Glycine => Iminoglycine. Glycine + Oxygen <=> Iminoglycine + Hydrogen peroxide (R07463, EC 1.4.3.19). Catalysed by glycine oxidase: hcnC (Pan216_50690).
Step 4: 1-Deoxy-D-xylulose 5-phosphate + Iminoglycine + Thiocarboxy-[sulfur-carrier protein] => 2-[(2R,5Z)-2-Carboxy-4-methylthiazol-5(2H)-ylidene]ethyl phosphate. 1-Deoxy-D-xylulose 5-phosphate + Iminoglycine + Thiocarboxy-[sulfur-carrier protein] <=> 2-[(2R,5Z)-2-Carboxy-4-methylthiazol-5(2H)-ylidene]ethyl phosphate + Sulfur-carrier protein + 2 H2O (R10247, EC 2.8.1.10). Catalysed by thiazole synthase: thiG (Pan216_29450).
Step 5: 2-[(2R,5Z)-2-Carboxy-4-methylthiazol-5(2H)-ylidene]ethyl phosphate => 2-(2-Carboxy-4-methylthiazol-5-yl)ethyl phosphate. Reaction R09977.
Step 6: New starting compound: Aminoimidazole ribotide => 4-Amino-2-methyl-5-(phosphooxymethyl)pyrimidine. Aminoimidazole ribotide + S-Adenosyl-L-methionine <=> 4-Amino-2-methyl-5-(phosphooxymethyl)pyrimidine + 5'-Deoxyadenosine + L-Methionine + Formate + CO (R03472, EC 4.1.99.17). Catalysed by phosphomethylpyrimidine synthase: thiC (Pan216_53910).
Step 7: 4-Amino-2-methyl-5-(phosphooxymethyl)pyrimidine => 4-Amino-5-hydroxymethyl-2-methylpyrimidine diphosphate. Reaction R04509.
Step 8: 4-Amino-5-hydroxymethyl-2-methylpyrimidine diphosphate + 2-(2-Carboxy-4-methylthiazol-5-yl)ethyl phosphate => Thiamin monophosphate. 4-Amino-5-hydroxymethyl-2-methylpyrimidine diphosphate + 2-(2-Carboxy-4-methylthiazol-5-yl)ethyl phosphate <=> Thiamin monophosphate + Diphosphate + CO2 (R10712, EC 2.5.1.3). Catalysed by thiamine-phosphate pyrophosphorylase: thiE (Pan216_07040).
Step 9: Thiamin monophosphate => Thiamin diphosphate. ATP + Thiamin monophosphate <=> ADP + Thiamin diphosphate (R00617, EC 2.7.4.16). Catalysed by thiamine-monophosphate kinase: thiL (Pan216_31950).

Pantothenate biosynthesis, valine/L-aspartate => pantothenate (module M00119, partly present):
Step 1: L-Valine <=> 3-Methyl-2-oxobutanoic acid. L-Valine + 2-Oxoglutarate <=> 3-Methyl-2-oxobutanoic acid + L-Glutamate (R01214, EC 2.6.1.42). Catalysed by branched-chain amino acid aminotransferase: ilvE_1 (Pan216_56090), ilvE_2 (Pan216_56160).
Step 2: 3-Methyl-2-oxobutanoic acid => 2-Dehydropantoate. 5,10-Methylenetetrahydrofolate + 3-Methyl-2-oxobutanoic acid + H2O <=> Tetrahydrofolate + 2-Dehydropantoate (R01226, EC 2.1.2.11). Catalysed by 3-methyl-2-oxobutanoate hydroxymethyltransferase: panB (Pan216_31890).
Step 3: 2-Dehydropantoate => (R)-Pantoate. Reaction R02472.
Step 4: New starting compound: L-Aspartate => beta-Alanine. L-Aspartate <=> beta-Alanine + CO2 (R00489, EC 4.1.1.11). Catalysed by aspartate 1-decarboxylase: panD (Pan216_32210).
Step 5: (R)-Pantoate + beta-Alanine => Pantothenate. ATP + (R)-Pantoate + beta-Alanine <=> AMP + Diphosphate + Pantothenate (R02473, EC 6.3.2.1). Catalysed by pantoate--beta-alanine ligase: panC (Pan216_32200).

Molybdenum cofactor biosynthesis, GTP => molybdenum cofactor (module M00880, partly present):
Step 1: GTP => (8S)-3',8-Cyclo-7,8-dihydroguanosine 5'-triphosphate. GTP + S-Adenosyl-L-methionine + Reduced acceptor <=> (8S)-3',8-Cyclo-7,8-dihydroguanosine 5'-triphosphate + 5'-Deoxyadenosine + L-Methionine + Acceptor (R09394, EC 4.1.99.22). Catalysed by GTP 3',8-cyclase: moaA (Pan216_49890).
Step 2: (8S)-3',8-Cyclo-7,8-dihydroguanosine 5'-triphosphate => Precursor Z. (8S)-3',8-Cyclo-7,8-dihydroguanosine 5'-triphosphate + H2O <=> Precursor Z + Diphosphate (R11372, EC 4.6.1.17). Catalysed by cyclic pyranopterin monophosphate synthase: moaC (Pan216_49820).
Step 3: Precursor Z => Molybdopterin. Precursor Z + 2 Thiocarboxy-[sulfur-carrier protein] <=> Molybdopterin + 2 Sulfur-carrier protein (R09395, EC 2.8.1.12). Catalysed by molybdopterin synthase catalytic subunit: moaE (Pan216_49880).
Step 4: Molybdopterin => Adenylated molybdopterin. ATP + Molybdopterin <=> Diphosphate + Adenylated molybdopterin (R09726, EC 2.7.7.75). Catalysed by molybdopterin adenylyltransferase: mog (Pan216_41440).
Step 5: Adenylated molybdopterin => Molybdoenzyme molybdenum cofactor. Reaction R09735.

Menaquinone biosynthesis, modified futalosine pathway (module M00931, partly present):
Step 1: Chorismate => 3-[(1-Carboxyvinyl)oxy]benzoate. Chorismate <=> 3-[(1-Carboxyvinyl)oxy]benzoate + H2O (R10666, EC 4.2.1.151). Catalysed by chorismate dehydratase: mqnA (Pan216_04670).
Step 2: 3-[(1-Carboxyvinyl)oxy]benzoate => 6-Amino-6-deoxyfutalosine. S-Adenosyl-L-methionine + 3-[(1-Carboxyvinyl)oxy]benzoate + H2O <=> 6-Amino-6-deoxyfutalosine + L-Methionine + HCO3- (R10667, EC 2.5.1.120). Catalysed by aminodeoxyfutalosine synthase: mqnE_2 (Pan216_15800).
Step 3: 6-Amino-6-deoxyfutalosine => Dehypoxanthine futalosine. Reaction R10668.
Step 4: Dehypoxanthine futalosine => Cyclic dehypoxanthine futalosine. Dehypoxanthine futalosine + S-Adenosyl-L-methionine <=> Cyclic dehypoxanthine futalosine + 5'-Deoxyadenosine + L-Methionine (R08588, EC 1.21.98.1). Catalysed by cyclic dehypoxanthinyl futalosine synthase: mqnE_1 (Pan216_04660).
Step 5: Cyclic dehypoxanthine futalosine => 1,4-Dihydroxy-6-naphthoate. Cyclic dehypoxanthine futalosine <=> 1,4-Dihydroxy-6-naphthoate + Glycerone (R08589, EC 4.1.99.29). Catalysed by 5,8-dihydroxy-2-naphthoate synthase: mqnD (Pan216_31740).

C1-unit interconversion, prokaryotes (module M00140, partly present):
Step 1: Tetrahydrofolate => 5,10-Methylenetetrahydrofolate. 5,10-Methylenetetrahydrofolate + Glycine + H2O <=> Tetrahydrofolate + L-Serine (R00945, EC 2.1.2.1). Catalysed by glycine hydroxymethyltransferase: glyA (Pan216_57570).
Step 2: 5,10-Methylenetetrahydrofolate <=> 5,10-Methenyltetrahydrofolate. 5,10-Methylenetetrahydrofolate + NADP+ <=> 5,10-Methenyltetrahydrofolate + NADPH (R01220, EC 1.5.1.5). Catalysed by methylenetetrahydrofolate/methylenetetrahydromethanopterin dehydrogenase (NADP+): mtdA (Pan216_57470); methylenetetrahydrofolate dehydrogenase (NADP+) / methenyltetrahydrofolate cyclohydrolase: folD (Pan216_06340).
Step 3: 5,10-Methenyltetrahydrofolate <=> 10-Formyltetrahydrofolate. 5,10-Methenyltetrahydrofolate + H2O <=> 10-Formyltetrahydrofolate + H+ (R01655, EC 3.5.4.9). Catalysed by methylenetetrahydrofolate dehydrogenase (NADP+) / methenyltetrahydrofolate cyclohydrolase: folD.
Step 4: 10-Formyltetrahydrofolate => Tetrahydrofolate. Reaction R00943.

Further reactions:
* Uroporphyrinogen III => Precorrin 2. 2 S-Adenosyl-L-methionine + Uroporphyrinogen III <=> 2 S-Adenosyl-L-homocysteine + Precorrin 2 (R03194, EC 2.1.1.107). Catalysed by uroporphyrinogen III methyltransferase / synthase: nasF.
* Cobalt-dihydro-precorrin 6 => Cobalt-precorrin 7. Cobalt-dihydro-precorrin 6 + S-Adenosyl-L-methionine <=> Cobalt-precorrin 7 + S-Adenosyl-L-homocysteine + CO2 (R07774, EC 2.1.1.196). Catalysed by precorrin-6B C5,15-methyltransferase / cobalt-precorrin-6B C5,C15-methyltransferase: cobL (Pan216_05790).
* Cobalt-precorrin 7 => Cobalt-precorrin 8. Cobalt-precorrin 7 + S-Adenosyl-L-methionine <=> Cobalt-precorrin 8 + S-Adenosyl-L-homocysteine (R07775, EC 2.1.1.289). Catalysed by precorrin-6B C5,15-methyltransferase / cobalt-precorrin-6B C5,C15-methyltransferase: cobL.
* Cobyrinate => Cob(II)yrinate a,c diamide. Cobyrinate + 2 L-Glutamine + 2 ATP + 2 H2O <=> Cob(II)yrinate a,c diamide + 2 L-Glutamate + 2 ADP + 2 Orthophosphate (R05815, EC 6.3.5.11). Catalysed by cobyrinic acid a,c-diamide synthase: cobB_1 (Pan216_53410).
* Precorrin 6Y => Precorrin 8X. 2 S-Adenosyl-L-methionine + Precorrin 6Y <=> 2 S-Adenosyl-L-homocysteine + Precorrin 8X + CO2 (R05149, EC 2.1.1.132). Catalysed by precorrin-6B C5,15-methyltransferase / cobalt-precorrin-6B C5,C15-methyltransferase: cobL.
* Hydrogenobyrinate => Hydrogenobyrinate a,c diamide. Hydrogenobyrinate + 2 L-Glutamine + 2 ATP + 2 H2O <=> Hydrogenobyrinate a,c diamide + 2 Orthophosphate + 2 L-Glutamate + 2 ADP (R05224, EC 6.3.5.9). Catalysed by cobyrinic acid a,c-diamide synthase: cobB_1.
* Malonyl-[acp] methyl ester => 3-Ketoglutaryl-[acp] methyl ester. Malonyl-[acp] methyl ester + Malonyl-[acyl-carrier protein] <=> 3-Ketoglutaryl-[acp] methyl ester + CO2 + Acyl-carrier protein (R10115, EC 2.3.1.179). Catalysed by 3-oxoacyl-[acyl-carrier-protein] synthase II: fabF_1 (Pan216_01180), fabF_2 (Pan216_24990), fabF_3 (Pan216_42380), fabF_4 (Pan216_46650), fabF_5 (Pan216_48300), fabF_6 (Pan216_48310), fabF_7 (Pan216_50880), fabF_8 (Pan216_55600).
* Enoylglutaryl-[acp] methyl ester => Glutaryl-[acp] methyl ester. Enoylglutaryl-[acp] methyl ester + NADPH + H+ <=> Glutaryl-[acp] methyl ester + NADP+ (R10118, EC 1.3.1.10). Catalysed by enoyl-[acyl-carrier protein] reductase I: fabI_1 (Pan216_14890), fabI_2 (Pan216_56820).
* Glutaryl-[acp] methyl ester => 3-Ketopimeloyl-[acp] methyl ester. Glutaryl-[acp] methyl ester + Malonyl-[acyl-carrier protein] <=> 3-Ketopimeloyl-[acp] methyl ester + CO2 + Acyl-carrier protein (R10119, EC 2.3.1.179). Catalysed by 3-oxoacyl-[acyl-carrier-protein] synthase II: fabF_1, fabF_2, fabF_3, fabF_4, fabF_5, fabF_6, fabF_7, fabF_8.
* Enoylpimeloyl-[acp] methyl ester => Pimeloyl-[acyl-carrier protein] methyl ester. Enoylpimeloyl-[acp] methyl ester + NADPH + H+ <=> Pimeloyl-[acyl-carrier protein] methyl ester + NADP+ (R10122, EC 1.3.1.10). Catalysed by enoyl-[acyl-carrier protein] reductase I: fabI_1, fabI_2.
* 4-Hydroxybenzoate + all-trans-Polyprenyl diphosphate => 4-Hydroxy-3-polyprenylbenzoate. all-trans-Polyprenyl diphosphate + 4-Hydroxybenzoate <=> 4-Hydroxy-3-polyprenylbenzoate + Diphosphate (R05000, EC 2.5.1.39). Catalysed by 4-hydroxybenzoate polyprenyltransferase: ubiA (Pan216_15810).
* L-Formylkynurenine => L-Kynurenine. L-Formylkynurenine + H2O <=> Formate + L-Kynurenine (R01959, EC 3.5.1.9). Catalysed by arylformamidase: kynB (Pan216_40200).
* D-Fructose 6-phosphate => D-Mannose 6-phosphate. D-Mannose 6-phosphate <=> D-Fructose 6-phosphate (R00772, EC 5.3.1.8). Catalysed by mannose-6-phosphate isomerase: gmuF (Pan216_46540).
* 6-(Hydroxymethyl)-7,8-dihydropterin => Dihydropteroate. 6-(Hydroxymethyl)-7,8-dihydropterin + 4-Aminobenzoate <=> Dihydropteroate + H2O (R03066, EC 2.5.1.15). Catalysed by dihydropteroate synthase: folP (Pan216_53870).
* 6-Hydroxymethyl-7,8-dihydropterin diphosphate => Dihydropteroate. 6-Hydroxymethyl-7,8-dihydropterin diphosphate + 4-Aminobenzoate <=> Diphosphate + Dihydropteroate (R03067, EC 2.5.1.15). Catalysed by dihydropteroate synthase: folP.
* UDP-glucose => UDP-glucuronate. UDP-glucose + H2O + 2 NAD+ <=> UDP-glucuronate + 2 NADH + 2 H+ (R00286, EC 1.1.1.22). Catalysed by UDPglucose 6-dehydrogenase: tuaD (Pan216_42450).
* L-Gulonate => L-Gulono-1,4-lactone. L-Gulono-1,4-lactone + H2O <=> L-Gulonate (R02933, EC 3.1.1.17). Catalysed by gluconolactonase: gnl_1 (Pan216_10510), gnl_2 (Pan216_40330).
* 3-Amino-2-oxopropyl phosphate => Pyridoxine phosphate. 3-Amino-2-oxopropyl phosphate + 1-Deoxy-D-xylulose 5-phosphate <=> Pyridoxine phosphate + Orthophosphate + 2 H2O (R05838, EC 2.6.99.2). Catalysed by pyridoxine 5-phosphate synthase: pdxJ (Pan216_26330).
* (2R)-O-Phospho-3-sulfolactate => (2R)-3-Sulfolactate. (2R)-O-Phospho-3-sulfolactate + H2O <=> (2R)-3-Sulfolactate + Orthophosphate (R05789, EC 3.1.3.71). Catalysed by 2-phosphosulfolactate phosphatase: comB (Pan216_49770).
* 3-Aminopropanal => beta-Alanine. 3-Aminopropanal + NAD+ + H2O <=> beta-Alanine + NADH + H+ (R00904, EC 1.2.1.3). Catalysed by aldehyde dehydrogenase (NAD+): betB (Pan216_44850).
* 8-Amino-7-(carboxyamino)nonanoate => Dethiobiotin. 8-Amino-7-(carboxyamino)nonanoate + ATP <=> Dethiobiotin + ADP + Orthophosphate (R12934, EC 6.3.3.3). Catalysed by dethiobiotin synthetase: bioD.
* 7,8-Dihydroneopterin 3'-triphosphate => 7,8-Dihydroneopterin. 7,8-Dihydroneopterin 3'-triphosphate + 3 H2O <=> 7,8-Dihydroneopterin + 3 Orthophosphate (R04620, EC 3.1.3.1). Catalysed by alkaline phosphatase D: phoD_1 (Pan216_01600), phoD_2 (Pan216_02260), phoD_3 (Pan216_56910).
* Chorismate => 4-Amino-4-deoxychorismate. Chorismate + L-Glutamine <=> 4-Amino-4-deoxychorismate + L-Glutamate (R01716, EC 2.6.1.85). Catalysed by para-aminobenzoate synthetase component I: pabB (Pan216_56150).
* Phylloquinone => Phylloquinol. Phylloquinone + NADH + H+ <=> Phylloquinol + NAD+ (R03816, EC 1.6.5.2). Catalysed by NAD(P)H dehydrogenase (quinone): pnpB (Pan216_19230); NAD(P)H dehydrogenase (quinone): qorB (Pan216_22470).
* Heme => Heme O. Heme + H2O + trans,trans-Farnesyl diphosphate <=> Heme O + Diphosphate (R07411, EC 2.5.1.141). Catalysed by heme o synthase: ctaB2 (Pan216_39700).
* GTP => 7,8-Dihydroneopterin 3'-triphosphate. GTP + H2O <=> 7,8-Dihydroneopterin 3'-triphosphate + Formate (R00424, EC 3.5.4.16). Catalysed by GTP cyclohydrolase IA: folE (Pan216_13780).
* 4-Methyl-5-(2-phosphooxyethyl)thiazole + 4-Amino-5-hydroxymethyl-2-methylpyrimidine diphosphate => Thiamin monophosphate. 4-Amino-5-hydroxymethyl-2-methylpyrimidine diphosphate + 4-Methyl-5-(2-phosphooxyethyl)thiazole <=> Diphosphate + Thiamin monophosphate (R03223, EC 2.5.1.3). Catalysed by thiamine-phosphate pyrophosphorylase: thiE.
* Menaquinone => Menaquinol. Menaquinone + H+ + NADH <=> Menaquinol + NAD+ (R02964, EC 1.6.5.2). Catalysed by NAD(P)H dehydrogenase (quinone): pnpB; NAD(P)H dehydrogenase (quinone): qorB.
* NAD+ => NADP+. ATP + NAD+ <=> ADP + NADP+ (R00104, EC 2.7.1.23). Catalysed by NAD+ kinase: ppnK_1 (Pan216_07080), ppnK_2 (Pan216_29790).
* UDP-glucuronate <=> UDP-D-galacturonate (R01385, EC 5.1.3.6). Catalysed by UDP-glucuronate 4-epimerase: rffG_1 (Pan216_45110).
* L-Methionine => S-Adenosyl-L-methionine. Orthophosphate + Diphosphate + S-Adenosyl-L-methionine <=> ATP + L-Methionine + H2O (R00177, EC 2.5.1.6). Catalysed by S-adenosylmethionine synthetase: metK (Pan216_50200).
* Nicotinate => Nicotinate D-ribonucleotide. Nicotinate D-ribonucleotide + Diphosphate + ADP + Orthophosphate <=> Nicotinate + 5-Phospho-alpha-D-ribose 1-diphosphate + ATP + H2O + H+ (R01724, EC 6.3.4.21). Catalysed by nicotinate phosphoribosyltransferase: pncB2 (Pan216_14840).
* Cob(I)alamin => Cobamide coenzyme. ATP + Cob(I)alamin <=> Triphosphate + Cobamide coenzyme (R01492, EC 2.5.1.17). Catalysed by cob(I)alamin adenosyltransferase: cobO.
* 5,6,7,8-Tetrahydromethanopterin => Tetrahydrosarcinapterin. ATP + 5,6,7,8-Tetrahydromethanopterin + L-Glutamate <=> ADP + Orthophosphate + Tetrahydrosarcinapterin (R09594, EC 6.3.2.33). Catalysed by tetrahydromethanopterin:alpha-L-glutamate ligase: lysX (Pan216_17500).
* L-Cysteine => [Enzyme]-S-sulfanylcysteine. [Enzyme]-cysteine + L-Cysteine <=> [Enzyme]-S-sulfanylcysteine + L-Alanine (R07460, EC 2.8.1.7). Catalysed by cysteine desulfurase: iscS (Pan216_23640), nifS (Pan216_58330).
* Reduced FMN => Dimethylbenzimidazole. Reduced FMN + Oxygen <=> Dimethylbenzimidazole + D-Erythrose 4-phosphate + H2O (R09083, EC 1.13.11.79). Catalysed by 5,6-dimethylbenzimidazole synthase: bluB (Pan216_14300).

Other genes on the map:
* folK (Pan216_32190): 2-amino-4-hydroxy-6-hydroxymethyldihydropteridine diphosphokinase [K00950; EC 2.7.6.3]

Modules complete in this genome:
* Adenine ribonucleotide biosynthesis, IMP => ADP,ATP (M00049)
* Pyrimidine ribonucleotide biosynthesis, UMP => UDP/UTP,CDP/CTP (M00052)
* NAD biosynthesis, aspartate => quinolinate => NAD (M00115)
* Coenzyme A biosynthesis, pantothenate => CoA (M00120)
* Heme biosynthesis, plants and bacteria, glutamate => heme (M00121)
* Biotin biosynthesis, pimeloyl-ACP/CoA => biotin (M00123)
* Lipoic acid biosynthesis, plants and bacteria, octanoyl-ACP => dihydrolipoyl-E2/H (M00881)
